iCN718 strain model 470.1294: Reactions with no subsystem
Organism: Acinetobacter baumannii strain 470.1294
67 reactions and 29 genes.

- GTP C10H12N5O14P3 + H+ + D-Mannose 1-phosphate ⇌ GDP-D-mannose + Diphosphate in the cytosol. Mannose 1 phosphate guanylyltransferase (EC 2.7.7.13), no gene assigned.
- 2.794 DTDP-L-rhamnose + 0.265 GDP-D-mannose + 2.117 D-Glucose → 2.794 DTDP C10H13N2O11P2 + 0.265 UDP C9H11N2O12P2 in the cytosol. EXOPOLYS, no gene assigned.
- ATP C10H12N5O13P3 + UMP C9H11N2O9P ⇌ ADP C10H12N5O10P2 + UDP C9H11N2O12P2 in the cytosol. UMP kinase (EC 2.7.4.14, 2.7.4.22, 2.7.4.4), encoded by ABAYE2062 or ABAYE1577.
- Hydroxypyruvate ⇌ 2-Hydroxy-3-oxopropanoate in the cytosol. Hydroxypyruvate isomerase (EC 5.3.1.22), encoded by ABAYE3188.
- L-Aspartate + H2O + O2 → Hydrogen peroxide + Ammonium + Oxaloacetate in the cytosol. L-aspartate oxidase (EC 1.4.3.16, 1.4.3.2), encoded by ABAYE0935.
- Coproporphyrinogen III + 2 H+ + O2 → 2 CO2 + 2 H2O + Protoporphyrinogen IX in the cytosol. Coproporphyrinogen oxidase (O2 required) (EC 1.3.3.3), encoded by ABAYE0378.
- Acetate [extracellular space] → Acetate [cytosol]. Acetate transporter, no gene assigned.
- Phosphate [cytosol] → Phosphate [extracellular space]. Inorganic phosphate exchange, diffusion, encoded by ABAYE2820.
- 4 Hydroxy 2 oxoglutarate C5H4O6 ⇌ Glyoxylate + Pyruvate in the cytosol. 2-dehydro-3-deoxy-phosphogluconate aldolase (EC 4.1.3.16, 4.1.3.42), encoded by ABAYE3280.
- Glyoxylate + H+ + NADH ⇌ Glycolate C2H3O3 + NAD+ in the cytosol. Glycolate dehydrogenase (NAD) (EC 1.1.1.26, 1.1.1.29, 1.1.1.79), no gene assigned.
- Glyoxylate + H+ + NADPH ⇌ Glycolate C2H3O3 + NADP+ in the cytosol. Glycolate dehydrogenase (NADP) (EC 1.1.1.79), no gene assigned.
- Methylisocitrate ⇌ Pyruvate + Succinate in the cytosol. Methylisocitrate lyase (EC 4.1.3.30), encoded by ABAYE3793.
- 2-(alpha-Hydroxyethyl)thiamine diphosphate + Pyruvate → (S)-2-Acetolactate + Thiamine diphosphate in the cytosol. Acetolactate synthase (step 2), encoded by (ABAYE2836 or ABAYE3239 or ABAYE3240) or ABAYE1030 or ABAYE0157 or (ABAYE1947 and ABAYE1948).
- 2-(alpha-Hydroxyethyl)thiamine diphosphate ⇌ Acetaldehyde + Thiamine diphosphate in the cytosol. PDC, encoded by ABAYE1030.
- 5-l-glutamyl-peptide + Taurine C2H7NO3S → 5-l-glutamyl-taurine + Peptide in the cytosol. GGTP1, encoded by ABAYE2905.
- 5-l-glutamyl-peptide + Se-methylselenocysteine → Gamma-gamma-se-methylselenocysteine + Peptide in the cytosol. GGTP2, encoded by ABAYE2905.
- (R)-3-Hydroxybutyryl-CoA ⇌ Crotonoyl-CoA + H2O in the cytosol. (3R)-3-Hydroxybutanoyl-CoA hydro-lyase (EC 4.2.1.55), encoded by ABAYE2836 or ABAYE3239 or ABAYE3240.
- 2-Oxoglutarate + L-Valine ⇌ 3-Methyl-2-oxobutanoate + L-Glutamate in the cytosol. Valine transaminase (EC 2.6.1.42, 2.6.1.6), encoded by ABAYE0483.
- 0.488 L-Alanine + 0.281 L-Arginine + 0.229 L-Asparagine + 0.229 L-Aspartate + 40 ATP C10H12N5O13P3 + 0.087 L-Cysteine + 0.25 L-Glutamine + 0.25 L-Glutamate + 0.582 Glycine + 0.09 L-Histidine + 0.276 L-Isoleucine + 0.428 L-Leucine + 0.326 L-Lysine + 0.146 L-Methionine + 0.176 L-Phenylalanine + 0.21 L-Proline + 0.205 L-Serine + 0.241 L-Threonine + 0.054 L-Tryptophan + 0.131 L-Tyrosine + 0.402 L-Valine → 40 ADP C10H12N5O10P2 + 40 Phosphate + protein in the cytosol. PROTEIN, no gene assigned.
- 5-Formyltetrahydrofolate + 2 H+ ⇌ H2O + 5,10-Methenyltetrahydrofolate in the cytosol. MTAM_1, no gene assigned.
- Sodium [extracellular space] ⇌ Sodium [cytosol]. Sodium transport (uniport), no gene assigned.
- O2 [extracellular space] ⇌ O2 [cytosol]. O2 transport  diffusion, no gene assigned.
- Farnesyl diphosphate + 8 Isopentenyl diphosphate → 8 Diphosphate + Undecaprenyl diphosphate in the cytosol. Undecaprenyl diphosphate synthase (EC 2.5.1, 2.5.1.31, 2.5.1.), no gene assigned.
- 4-(cytidine 5'-diphospho)-2-C-methyl-D-erythritol + ATP C10H12N5O13P3 → 2-phospho-4-(cytidine 5'-diphospho)-2-C-methyl-D-erythritol + ADP C10H12N5O10P2 + H+ in the cytosol. 4-(cytidine 5'-diphospho)-2-C-methyl-D-erythritol kinase (EC 2.7.1.148), no gene assigned.
- Isopentenyl diphosphate → Dimethylallyl diphosphate in the cytosol. Isopentenyl-diphosphate D-isomerase (EC 5.3.3.2), no gene assigned.
- 1-hydroxy-2-methyl-2-(E)-butenyl 4-diphosphate + H+ + NADH → Dimethylallyl diphosphate + H2O + NAD+ in the cytosol. 1-hydroxy-2-methyl-2-(E)-butenyl 4-diphosphate reductase (dmpp) (EC 1.17.1.2), no gene assigned.
- ADP C10H12N5O10P2 [cytosol] + 4 H+ [extracellular space] + Phosphate [cytosol] ⇌ ATP C10H12N5O13P3 [cytosol] + H2O [cytosol] + 3 H+ [cytosol]. ATP synthase (four protons for one ATP) (EC 3.6.3.14), no gene assigned.
- 1-Pyrroline-5-carboxylate + 2 H2O + NADP+ → L-Glutamate + H+ + NADH in the cytosol. PYR5CD2, no gene assigned.
- L-Arabinose [extracellular space] → L-Arabinose [cytosol]. L arabinoase extracellular transport, no gene assigned.
- ATP C10H12N5O13P3 [cytosol] + D-Galactose [extracellular space] + H2O [cytosol] → ADP C10H12N5O10P2 [cytosol] + D-Galactose [cytosol] + H+ [cytosol] + Phosphate [cytosol]. D-galactose transport via ABC system (EC 3.6.3.17), no gene assigned.
- ATP C10H12N5O13P3 [cytosol] + H2O [cytosol] + D-Mannose [extracellular space] → ADP C10H12N5O10P2 [cytosol] + H+ [cytosol] + D-Mannose [cytosol] + Phosphate [cytosol]. Mannose transport via ABC transporter, no gene assigned.
- Glycerol [cytosol] → Glycerol [extracellular space]. Glycerol transport via channel, no gene assigned.
- D-Xylose [extracellular space] → D-Xylose [cytosol]. D xylose reversible transport, no gene assigned.
- ATP C10H12N5O13P3 [cytosol] + H2O [cytosol] + D-Ribose [extracellular space] → ADP C10H12N5O10P2 [cytosol] + H+ [cytosol] + Phosphate [cytosol] + D-Ribose [cytosol]. D-ribose transport via ABC system (EC 3.6.3.17), no gene assigned.
- ATP C10H12N5O13P3 [cytosol] + H2O [cytosol] + L-Rhamnose [extracellular space] → ADP C10H12N5O10P2 [cytosol] + H+ [cytosol] + Phosphate [cytosol] + L-Rhamnose [cytosol]. L-rhamnose transport (ATP-dependent), no gene assigned.
- D-Aspartate [cytosol] → D-Aspartate [extracellular space]. D-aspartate transport, extracellular, no gene assigned.
- ATP C10H12N5O13P3 [cytosol] + H2O [cytosol] + Maltotriose C18H32O16 [extracellular space] → ADP C10H12N5O10P2 [cytosol] + H+ [cytosol] + Maltotriose C18H32O16 [cytosol] + Phosphate [cytosol]. Maltotriose transport via ABC system (EC 3.6.3), no gene assigned.
- ATP C10H12N5O13P3 [cytosol] + H2O [cytosol] + Myo-Inositol [extracellular space] → ADP C10H12N5O10P2 [cytosol] + H+ [cytosol] + Myo-Inositol [cytosol] + Phosphate [cytosol]. Inositol transport in via ABC transport, no gene assigned.
- H+ [extracellular space] + Propionate (n-C3:0) [extracellular space] → H+ [cytosol] + Propionate (n-C3:0) [cytosol]. Propionate transport inout via proton symport, no gene assigned.
- H+ [extracellular space] + D-Malate [extracellular space] → H+ [cytosol] + D-Malate [cytosol]. D malate transport in via proton symport, no gene assigned.
- H+ [extracellular space] + Pyruvate [extracellular space] → H+ [cytosol] + Pyruvate [cytosol]. Pyruvate transport in via proton symport, no gene assigned.
- L-Lactate [extracellular space] ⇌ L-Lactate [cytosol]. LACLt2, encoded by ABAYE3799.
- 2-Oxobutanoate [extracellular space] ⇌ 2-Oxobutanoate [cytosol]. 2-Oxobutanoate transport (transport mechanism unknown - evidence from biolog data), no gene assigned.
- 2-Oxobutanoate + CoA → Formate + Propanoyl-CoA in the cytosol. 2-Oxobutanoate formate lyase (EC 2.3.1, 2.3.1.54), no gene assigned.
- ATP C10H12N5O13P3 + Formate + N1-(5-Phospho-D-ribosyl)glycinamide → ADP C10H12N5O10P2 + N2-Formyl-N1-(5-phospho-D-ribosyl)glycinamide + H+ + Phosphate in the cytosol. GAR transformylase-T (EC 2.1.2, 2.1.2.-), encoded by ABAYE2179.
- N2-Formyl-N1-(5-phospho-D-ribosyl)glycinamide + 3 H+ + 5,6,7,8-Tetrahydrofolate → N1-(5-Phospho-D-ribosyl)glycinamide + H2O + 5,10-Methenyltetrahydrofolate in the cytosol. FGFT, encoded by ABAYE0888 or ABAYE2179.
- Adenosine + Phosphate ⇌ Adenine + Alpha-D-Ribose 1-phosphate in the cytosol. Purine-nucleoside phosphorylase (Adenosine) (EC 2.4.2.1), encoded by ABAYE0062.
- Glycine + H2O + O2 → Glyoxylate + Hydrogen peroxide + Ammonium in the cytosol. Glycine oxidase (EC 1.4.3.19, 1.4.3.3), encoded by ABAYE2910.
- 2 Hydrogen peroxide → 2 H2O + 2 O2 in the cytosol. HPOXR, no gene assigned.
- 2-Methylcitrate → Methylisocitrate in the cytosol. Methyl cis aconitase, no gene assigned.
- H+ + Malonyl CoA C24H33N7O19P3S + NADPH → 3-oxopropionyl-CoA + H2O + NADP+ in the cytosol. 3-oxopropionyl-CoA:NAD+ oxidoreductase, no gene assigned.
- 3-oxopropionyl-CoA + H+ + NADPH → 3-Hydroxypropionyl-CoA + NADP+ in the cytosol. 3-hydroxypropionyl-CoA:NADP+ oxidoreductase (EC 1.1.1.-), no gene assigned.
- Citrate → Acetate + Oxaloacetate in the cytosol. Citrate lyase (EC 4.1.3.6), no gene assigned.
- D-Glucose + NADP+ → D-Gluconate + NADPH in the cytosol. GLCD, encoded by ABAYE0351.
- Phosphoenolpyruvate [cytosol] + D-Xylose [extracellular space] → Pyruvate [cytosol] + D-Xylulose 5-phosphate [cytosol]. ARApts, no gene assigned.
- D-Xylose [extracellular space] → D-Xylulose 5-phosphate [cytosol]. XYLpts, no gene assigned.
- Nitrite [extracellular space] → Nitrite [cytosol]. Nitrite transport, extracellular, encoded by ABAYE1150 or ABAYE1725 or ABAYE1768 or ABAYE1785.
- 4.4 ATP C10H12N5O13P3 + 0.987 DATP C10H12N5O12P3 + 0.631 DCTP C9H12N3O13P3 + 0.631 DGTP C10H12N5O13P3 + 0.987 DTTP C10H13N2O14P3 → 4.4 ADP C10H12N5O10P2 + 4.4 Phosphate + 3.237 Diphosphate in the cytosol. DNA, no gene assigned.
- →. Dna sink transport reaction, no gene assigned.
- 2.045 ATP C10H12N5O13P3 + 0.686 CTP C9H12N3O14P3 + 0.92 GTP C10H12N5O14P3 + 0.689 UTP C9H11N2O15P3 → 1.25 ADP C10H12N5O10P2 + 1.25 Phosphate + 3.091 Diphosphate + RNA c in the cytosol. RNA, no gene assigned.
- 0.163 CoA + 0.159 FAD + 0.274 FMN C17H19N4O9P + 0.405 Menaquinone 8 + 0.188 NAD+ + 0.168 NADP+ + 0.739 Pyridoxine + 0.281 5,6,7,8-Tetrahydrofolate → Cav c in the cytosol. CAV, no gene assigned.
- 0.12 2-Acyl-sn-glycero-3-phosphoethanolamine (n-C16:0) + 0.168 Cardiolipin (tetrahexadecanoyl, n-C16:0) + 0.548 Phosphatidylethanolamine (dihexadecanoyl, n-C16:0) + 0.302 Phosphatidylglycerol (dihexadecanoyl, n-C16:0) → Phospholipid c in the cytosol. PHOSPHOLIPID, no gene assigned.
- 0.157 Beta hydroxy dodecanoic acid + 0.058 Decanoyl acyl carrier protein + 0.185 Dodecanoyl-ACP + 0.067 Heptadecanoyl-ACP + 0.06 Heptadecenoyl-ACP + 1.082 Hexanoyl acyl carrier protein + 0.74 Hexadecenoyl-ACP + 0.032 Octanoyl acyl carrier protein + 1.443 Octadecenoyl-ACP + 0.012 Pentadecanoyl-ACP + 0.013 Tetradecanoyl-ACP → 3.692 Acyl carrier protein + Lipids c in the cytosol. LIPIDS, no gene assigned.
- 0.079 Beta hydroxy dodecanoic acid + 0.071 Beta hydroxy tetradecanoic acid + 0.037 Dodecanoyl-ACP + 0.018 DTDP-L-rhamnose + 0.821 D-Glucose + 0.014 Hexanoyl acyl carrier protein + 0.182 3-Deoxy-D-manno-2-octulosonate + 0.009 Octanoyl acyl carrier protein + 0.008 Octadecenoyl-ACP + 0.255 UDP N acetyl D galactosamine C17H25N3O17P2 + 0.365 UDP-N-acetyl-D-glucosamine + 0.656 UDPgalactose → 0.068 Acyl carrier protein + 0.068 DTDP C10H13N2O11P2 + Lps c + 1.276 UDP C9H11N2O12P2 in the cytosol. LPS_1, no gene assigned.
- S-Adenosyl-L-homocysteine + H+ + 5 Methyltetrahydropteroyltri L glutamate C25H36N8O12 → S-Adenosyl-L-methionine + Tetrahydropteroyltri L glutamate C24H34N8O12 in the cytosol. 5-methyltetrahydropteroyltriglutamate methyltransferase, no gene assigned.
- 2-Octaprenyl-3-methyl-6-methoxy- 1,4-benzoquinol + S-Adenosyl-L-methionine ⇌ S-Adenosyl-L-homocysteine + H+ + Ubiquinone-8 in the cytosol. ABAH, encoded by ABAYE3834.
- S-Adenosyl-L-methionine + L-Homocysteine → S-Adenosyl-L-homocysteine + H+ + L-Methionine in the cytosol. Homocysteine S-methyltransferase (EC 2.1.1, 2.1.1.10), encoded by ABAYE2871.

Genes: ABAYE3188, ABAYE3793, ABAYE2062, ABAYE1577, ABAYE0935, ABAYE0378, ABAYE2820, ABAYE3280, ABAYE2905, ABAYE1030, ABAYE2836, ABAYE3239, ABAYE3240, ABAYE0483, ABAYE0888, ABAYE2179, ABAYE0157, ABAYE1947, ABAYE1948, ABAYE3799, ABAYE0062, ABAYE3834, ABAYE2871, ABAYE2910, ABAYE0351, ABAYE1150, ABAYE1725, ABAYE1768, ABAYE1785